Tyrosine metabolism in Campylobacter coli 84 2
Subsystem of AGORA2 Campylobacter coli 84 2, a genome-scale metabolic model of Campylobacter coli 84 2, version 2.01. It holds 6 reactions and 9 genes.

- 3,4-Dihydroxymandelaldehyde + H+ + NADH ⇌ 3,4-Dihydroxyphenylethyleneglycol + NAD+ in the cytosol. 3, 4-Dihydroxyphenylethyleneglycol:NAD+ Oxidoreductase (EC 1.1.1.1), encoded by WP_002782240.1 or CCO12_RS03080.
- L-Arogenate + NAD+ ⇌ CO2 + NADH + L-tyrosine in the cytosol. Arogenate dehydrogenase (NAD+) (EC 1.3.1.43), encoded by 887287.3.1322_24.peg.
- S-Adenosyl-L-methionine + NADPH + L-tyrosine ⇌ 5-Deoxyadenosine + H+ + Iminoglycine + L-methionine + NADP+ + p-Cresol in the cytosol. 2-iminoacetate synthase, encoded by 887287.3.241.peg.
- 2-Oxoglutarate + L-tyrosine ⇌ 3-(4-hydroxyphenyl)pyruvate + L-glutamate in the cytosol. Tyrosine Transaminase (EC 2.6.1.1, 2.6.1.5, 2.6.1.57, 2.6.1.9), encoded by 887287.3.1407_21.peg or 887287.3.740_21.peg or 887287.3.811_17_20.peg or 887287.3.811_17_20.peg.
- NAD+ + Prephenate → 3-(4-hydroxyphenyl)pyruvate + CO2 + NADH in the cytosol. prephenate dehydrogenase (EC 1.3.1.12), encoded by 887287.3.1322_24.peg.
- NADP+ + Prephenate → 3-(4-hydroxyphenyl)pyruvate + CO2 + NADPH in the cytosol. PrephenateNADP+ oxidoreductase(decarboxylating) (EC 1.3.1.13), encoded by CCO12_RS01770 or WP_002805442.1.

Genes: 887287.3.241.peg, WP_002782240.1, CCO12_RS03080, 887287.3.1322_24.peg, CCO12_RS01770, WP_002805442.1, 887287.3.1407_21.peg, 887287.3.740_21.peg, 887287.3.811_17_20.peg